Cardiolipin Biosynthesis CL(10:0/16:0/18:0/26:1(9Z)) (SMP0004437, PW005235)

Organism: Saccharomyces cerevisiae
Category: Metabolite Pathway / Metabolic

Reactions and transport:
1. Hydrogen Ion + Glycerone phosphate + NADPH => NADP + Glycerol 3-phosphate
2. (2E)-Hexadecenoyl-CoA + Glycerol 3-phosphate => Coenzyme A + 1-palmitoylglycerol 3-phosphate; enzyme: Glycerol-3-phosphate O-acyltransferase (GPT2, SCT1)
3. Palmityl-CoA + 1-palmitoylglycerol 3-phosphate => Coenzyme A + PA(10:0/16:0); enzyme: oleoyl-CoA: lysophosphatidate acyltransferase (LOA1, ALE1, TGL4, SLC1, TGL5)
4. Transport: PA(10:0/16:0) [Mitochondrial Outer Membrane] => PA(10:0/16:0) [Inner Membrane]; transporter: Ups1/Mdm35p heterodimer (UPS1, MDM35)
5. Transport: PA(10:0/16:0) [Endoplasmic Reticulum] => PA(10:0/16:0) [Mitochondrial Outer Membrane]; transporter: ERMES COMPLEX (MMM1, MDM12, MDM10, MDM34)
6. PA(10:0/16:0) + Cytidine triphosphate + Hydrogen Ion => CDP-DG(10:0/16:0) + Pyrophosphate; enzyme: Phosphatidate cytidylyltransferase (CDS1, TAM41); EC 2.7.7.41
7. CDP-DG(10:0/16:0) + Glycerol 3-phosphate => Cytidine monophosphate + PGP(16:0/16:0) + Hydrogen Ion; enzyme: CDP-diacylglycerol--glycerol-3-phosphate 3-phosphatidyltransferase (PGS1); EC 2.7.8.5
8. Water + PGP(16:0/16:0) => PG(16:0/16:0) + Phosphate; enzyme: Phosphatidylglycerophosphatase GEP4, mitochondrial (GEP4); EC 3.1.3.27
9. PG(16:0/16:0) + CDP-DG(18:0/26:1(9Z)) => Cytidine monophosphate + Hydrogen Ion + CL(10:0/16:0/18:0/26:1(9Z)); enzyme: Cardiolipin synthase (CMP-forming) (CRD1); EC 2.7.8.41
10. CL(10:0/16:0/18:0/26:1(9Z)) => CL(10:0/16:0/18:0/26:1(9Z)) (the change is not specified)
11. CL(10:0/16:0/18:0/26:1(9Z)) => 1-MLCL(0:0/10:0/16:0/18:0); enzyme: lipase Cldp1 (CENPK1137D_3078)
12. 1-MLCL(0:0/10:0/16:0/18:0) => 2-MLCL(10:0/16:0/18:0/0:0)
13. 2-MLCL(10:0/16:0/18:0/0:0) => 2-MLCL(10:0/16:0/18:0/0:0) (the change is not specified)
14. 2-MLCL(10:0/16:0/18:0/0:0) => CL(10:0/16:0/18:0/26:1(9Z)); enzyme: transacylase Taz1p (CENPK1137D_1833)

Proteins:
Glycerol-3-phosphate O-acyltransferase 2 (GPT2, P36148); Glycerol-3-phosphate O-acyltransferase 1 (SCT1, P32784); acyl-CoA:lyso-phospholipid acyltransferase (ALE1, Q08548); Probable 1-acyl-sn-glycerol-3-phosphate acyltransferase (SLC1, P33333); Lipase 4 (TGL4, P36165); Lysophosphatidic acid:oleoyl-CoA acyltransferase 1 (LOA1, Q06508); Lipase 5 (TGL5, Q12043); CDP-diacylglycerol--glycerol-3-phosphate 3-phosphatidyltransferase (PGS1, P25578); Phosphatidate cytidylyltransferase, mitochondrial (TAM41, P53230); Phosphatidylglycerophosphatase GEP4, mitochondrial (GEP4, P38812); Protein UPS1, mitochondrial (UPS1, Q05776); Mitochondrial distribution and morphology protein 34 (MDM34, P53083); Phosphatidate cytidylyltransferase (CDS1, P38221); Mitochondrial distribution and morphology protein 35 (MDM35, O60200); Maintenance of mitochondrial morphology protein 1 (MMM1, P41800); Mitochondrial distribution and morphology protein 10 (MDM10, P18409); Mitochondrial distribution and morphology protein 12 (MDM12, Q92328); Cardiolipin synthase (CMP-forming) (CRD1, Q07560); lipase Cldp1 (CENPK1137D_3078, N1P9W4); transacylase Taz1p (CENPK1137D_1833, N1NWI7)

Metabolites:
(2E)-Hexadecenoyl-CoA; 1-MLCL(0:0/10:0/16:0/18:0); 1-palmitoylglycerol 3-phosphate; 2-MLCL(10:0/16:0/18:0/0:0); CDP-DG(10:0/16:0); CDP-DG(18:0/26:1(9Z)); CL(10:0/16:0/18:0/26:1(9Z)); Coenzyme A; Cytidine monophosphate; Cytidine triphosphate; Glycerol 3-phosphate; Glycerone phosphate; Hydrogen Ion; NADP; NADPH; PA(10:0/16:0); PG(16:0/16:0); PGP(16:0/16:0); Palmityl-CoA; Phosphate; Pyrophosphate; Water

Summary:
The biosynthesis of cardiolipin (CL) begins in the endoplasmic reticulum. Glycerone phosphate interacts with an NADPH resulting in the release of NADP and glycerol 3-phosphate. Glycerol 3-phosphate reacts with glycerol-3-phosphate O-acyltransferase resulting in the release of 1-acyl-sn-glycerol 3-phosphate (lysophosphatidic acid or LysoPA). The resulting compound reacts with an acyl-CoA via lysophosphatidate acyltransferase, resulting in the release of a phosphatidic acid (PA or 1,2-diacyl-sn-glycerol 3-phosphate). Phosphatidic acid is transported to the mitochondrial outer membrane. Once in, it gets transported into the mitochondrial inner membrane. The phosphatidic acid reacts with cytidine triphosphate through a phosphatidate cytidyltransferase resulting in the release of a CDP-diacylglycerol (CDP-DG). The resulting compound reacts with a glycerol 3-phosphate through a CDP-diacylglycerol-glycerol-3-phosphate 3-phosphatidyltransferase resulting in the release of cytidine monophosphate and phosphatidylglycerophosphate (PGP). PGP reacts with phosphatidylglycerophosphatase GEP4 resulting in the release of phosphatidylglycerol (PG). PG reacts with a CDP-DG through a cardiolipin synthase resulting in the release of CL and cytidine monophosphate. Cardiolipin remodelling begins with the removal of an acyl chain to form 1-monolysocardiolipin (1-MLCL) via the lipase Cld1p. This is followed by the enzyme Taz1p transferring an acyl chain from a phospholipid (e.g. phosphatidylcholine) to reform cardiolipin.

References:
PMID 8196651, PMID 7961476, PMID 15210723, PMID 7476212, PMID 8789261, PMID 9169874, PMID 11544256, PMID 8196765, PMID 24374639, PMID 7608137, PMID 1332308, PMID 8972579, PMID 8203164